A KEGG organism pathway
Organism: Petaurus breviceps papuanus (sugar glider) (Eukaryotes > Animals > Mammals > other Metatheria)
Genes are placed on KEGG's reference pathway by orthology. The organism may not use every step.

[Reaction sequence 1]
1. UDP-N-acetyl-alpha-D-glucosamine => N-Acetyl-D-mannosamine. UDP-N-acetyl-alpha-D-glucosamine + H2O <=> N-Acetyl-D-mannosamine + UDP (R00414, EC 3.2.1.183). Catalysed by bifunctional UDP-N-acetylglucosamine 2-epimerase / N-acetylmannosamine kinase: GNE (138158909).
2. N-Acetyl-D-mannosamine => N-Acetyl-D-mannosamine 6-phosphate. ATP + N-Acetyl-D-mannosamine <=> ADP + N-Acetyl-D-mannosamine 6-phosphate (R02705, EC 2.7.1.60). Catalysed by bifunctional UDP-N-acetylglucosamine 2-epimerase / N-acetylmannosamine kinase: GNE.
3. N-Acetyl-D-mannosamine 6-phosphate => N-Acetylneuraminate 9-phosphate. N-Acetylneuraminate 9-phosphate + Orthophosphate <=> N-Acetyl-D-mannosamine 6-phosphate + Phosphoenolpyruvate + H2O (R04435, EC 2.5.1.56, 2.5.1.57). Catalysed by sialic acid synthase: NANS (138166878).
4. N-Acetylneuraminate 9-phosphate => N-Acetylneuraminate. N-Acetylneuraminate 9-phosphate + H2O <=> N-Acetylneuraminate + Orthophosphate (R01805, EC 3.1.3.29). Catalysed by N-acylneuraminate-9-phosphatase: NANP (138151953).
5. N-Acetylneuraminate <=> CMP-N-acetylneuraminate. CTP + N-Acetylneuraminate <=> Diphosphate + CMP-N-acetylneuraminate (R01117, EC 2.7.7.43). Catalysed by N-acylneuraminate/3-deoxy-D-glycero-D-galacto-nononate cytidylyltransferase: 138176099.
6. CMP-N-acetylneuraminate <=> CMP-N-glycoloylneuraminate. CMP-N-acetylneuraminate + 2 Ferrocytochrome b5 + Oxygen + 2 H+ <=> CMP-N-glycoloylneuraminate + 2 Ferricytochrome b5 + H2O (R01115, EC 1.14.18.2). Catalysed by CMP-N-acetylneuraminate monooxygenase: 138166542.

[Reaction sequence 2]
1. D-Fructose 6-phosphate => D-Glucosamine 6-phosphate. L-Glutamine + D-Fructose 6-phosphate <=> L-Glutamate + D-Glucosamine 6-phosphate (R00768, EC 2.6.1.16). Catalysed by glutamine---fructose-6-phosphate transaminase (isomerizing): GFPT1 (138146811), GFPT2 (138153575).
2. D-Glucosamine 6-phosphate => N-Acetyl-D-glucosamine 6-phosphate. Acetyl-CoA + D-Glucosamine 6-phosphate <=> CoA + N-Acetyl-D-glucosamine 6-phosphate (R02058, EC 2.3.1.4). Catalysed by glucosamine-phosphate N-acetyltransferase: GNPNAT1 (138156787).
3. N-Acetyl-D-glucosamine 6-phosphate <=> N-Acetyl-alpha-D-glucosamine 1-phosphate (R08193, EC 5.4.2.3). Catalysed by phosphoacetylglucosamine mutase: PGM3 (138143809).
4. N-Acetyl-alpha-D-glucosamine 1-phosphate => UDP-N-acetyl-alpha-D-glucosamine. UTP + N-Acetyl-alpha-D-glucosamine 1-phosphate <=> Diphosphate + UDP-N-acetyl-alpha-D-glucosamine (R00416, EC 2.7.7.23). Catalysed by UDP-N-acetylglucosamine/UDP-N-acetylgalactosamine diphosphorylase: UAP1 (138166204), UAP1L1 (138176700).

[Reaction sequence 3]
1. alpha-D-Glucose => alpha-D-Glucose 6-phosphate. ATP + alpha-D-Glucose <=> ADP + alpha-D-Glucose 6-phosphate (R01786, EC 2.7.1.1, 2.7.1.2). Catalysed by hexokinase: HK1 (138148651), 138148653, HK2 (138152146), HK3 (138153392); glucokinase: GCK (138149245).
2. alpha-D-Glucose 6-phosphate => D-Glucose 1-phosphate. D-Glucose 1-phosphate <=> alpha-D-Glucose 6-phosphate (R00959, EC 5.4.2.2). Catalysed by phosphoglucomutase / phosphopentomutase: PGM2 (138146626).
3. D-Glucose 1-phosphate => UDP-glucose. UTP + D-Glucose 1-phosphate <=> Diphosphate + UDP-glucose (R00289, EC 2.7.7.9). Catalysed by UTP--glucose-1-phosphate uridylyltransferase: UGP2 (138146860).

[Reaction sequence 4]
1. D-Mannose => D-Mannose 6-phosphate. ATP + D-Mannose <=> ADP + D-Mannose 6-phosphate (R01326, EC 2.7.1.1). Catalysed by hexokinase: HK1, 138148653, HK2, HK3.
2. D-Mannose 6-phosphate <=> D-Mannose 1-phosphate (R01818, EC 5.4.2.8). Catalysed by phosphomannomutase: PMM2 (138159305), PMM1 (138169851).
3. D-Mannose 1-phosphate => GDP-mannose. GTP + D-Mannose 1-phosphate <=> Diphosphate + GDP-mannose (R00885, EC 2.7.7.13). Catalysed by mannose-1-phosphate guanylyltransferase: GMPPB (138167086), GMPPA (138174316).

[Reaction sequence 5]
1. alpha-D-Galactose => alpha-D-Galactose 1-phosphate. ATP + alpha-D-Galactose <=> ADP + alpha-D-Galactose 1-phosphate (R01092, EC 2.7.1.6). Catalysed by galactokinase: GALK1 (138152509).
2. alpha-D-Galactose 1-phosphate => UDP-alpha-D-galactose. UDP-glucose + alpha-D-Galactose 1-phosphate <=> D-Glucose 1-phosphate + UDP-alpha-D-galactose (R00955, EC 2.7.7.12). Catalysed by UDPglucose--hexose-1-phosphate uridylyltransferase: GALT (138172230).

[Reaction sequence 6]
1. GDP-mannose => GDP-4-dehydro-6-deoxy-D-mannose. GDP-mannose <=> GDP-4-dehydro-6-deoxy-D-mannose + H2O (R00888, EC 4.2.1.47). Catalysed by GDPmannose 4,6-dehydratase: GMDS (138173556).
2. GDP-4-dehydro-6-deoxy-D-mannose => GDP-L-fucose. GDP-L-fucose + NADP+ <=> GDP-4-dehydro-6-deoxy-D-mannose + NADPH + H+ (R05692, EC 1.1.1.271). Catalysed by GDP-L-fucose synthase: GFUS (138167958).

[Reaction sequence 7 (genes listed for only part of it)]
1. UDP-glucose => UDP-glucuronate. UDP-glucose + H2O + 2 NAD+ <=> UDP-glucuronate + 2 NADH + 2 H+ (R00286, EC 1.1.1.22). Catalysed by UDPglucose 6-dehydrogenase: UGDH (138146401).
2. UDP-glucuronate => UDP-D-xylose. UDP-glucuronate <=> UDP-D-xylose + CO2 (R01384, EC 4.1.1.35). Catalysed by UDP-glucuronate decarboxylase: UXS1 (138165719).
3. UDP-D-xylose <=> UDP-L-arabinose. Reaction R01473. No gene is listed for this step.

[Further reactions]
- dTDP-glucose => dTDP-4-oxo-6-deoxy-D-glucose. dTDP-glucose <=> dTDP-4-oxo-6-deoxy-D-glucose + H2O (R06513, EC 4.2.1.46). Catalysed by dTDP-glucose 4,6-dehydratase: TGDS (138145679).
- D-Fructose 6-phosphate <=> D-Mannose 6-phosphate. D-Mannose 6-phosphate <=> D-Fructose 6-phosphate (R00772, EC 5.3.1.8). Catalysed by mannose-6-phosphate isomerase: MPI (138148474).
- N-Acetyl-alpha-D-galactosamine 1-phosphate => UDP-N-acetyl-D-galactosamine. UTP + N-Acetyl-alpha-D-galactosamine 1-phosphate <=> Diphosphate + UDP-N-acetyl-D-galactosamine (R10183, EC 2.7.7.83). Catalysed by UDP-N-acetylglucosamine/UDP-N-acetylgalactosamine diphosphorylase: UAP1, UAP1L1.
- D-Mannose 6-phosphate => 3-Deoxy-D-glycero-D-galacto-non-2-ulopyranosonate 9-phosphate. Phosphoenolpyruvate + D-Mannose 6-phosphate + H2O <=> 3-Deoxy-D-glycero-D-galacto-non-2-ulopyranosonate 9-phosphate + Orthophosphate (R11439, EC 2.5.1.132). Catalysed by sialic acid synthase: NANS.
- 3-Deoxy-D-glycero-D-galacto-non-2-ulopyranosonate => CMP-3-deoxy-D-glycero-D-galacto-non-2-ulopyranosonate. CTP + 3-Deoxy-D-glycero-D-galacto-non-2-ulopyranosonate <=> Diphosphate + CMP-3-deoxy-D-glycero-D-galacto-non-2-ulopyranosonate (R11441, EC 2.7.7.92). Catalysed by N-acylneuraminate/3-deoxy-D-glycero-D-galacto-nononate cytidylyltransferase: 138176099.
- myo-Inositol => D-Glucuronate. myo-Inositol + Oxygen <=> D-Glucuronate + H2O (R01184, EC 1.13.99.1). Catalysed by inositol oxygenase: MIOX (138173047).
- N-Acetyl-D-glucosamine => N-Acetyl-D-glucosamine 6-phosphate. ATP + N-Acetyl-D-glucosamine <=> ADP + N-Acetyl-D-glucosamine 6-phosphate (R01201, EC 2.7.1.59). Catalysed by N-acetylglucosamine kinase: NAGK (138144909).
- UDP-glucose <=> UDP-alpha-D-galactose (R00291, EC 5.1.3.2). Catalysed by UDP-glucose 4-epimerase: GALE (138154424).
- L-Fucose 1-phosphate => GDP-L-fucose. GTP + L-Fucose 1-phosphate <=> Diphosphate + GDP-L-fucose (R01951, EC 2.7.7.30). Catalysed by fucose-1-phosphate guanylyltransferase: FPGT (138176527).
- alpha-D-Glucose 6-phosphate <=> D-Fructose 6-phosphate (R13199, EC 5.3.1.9). Catalysed by glucose-6-phosphate isomerase: GPI (138157158).
- D-Fructose => D-Fructose 6-phosphate. ATP + D-Fructose <=> ADP + D-Fructose 6-phosphate (R00760, EC 2.7.1.1). Catalysed by hexokinase: HK1, 138148653, HK2, HK3.
- D-Glucosamine => D-Glucosamine 6-phosphate. ATP + D-Glucosamine <=> ADP + D-Glucosamine 6-phosphate (R01961, EC 2.7.1.1). Catalysed by hexokinase: HK1, 138148653, HK2, HK3.
- N-Acetyl-D-galactosamine => N-Acetyl-alpha-D-galactosamine 1-phosphate. N-Acetyl-D-galactosamine + ATP <=> N-Acetyl-alpha-D-galactosamine 1-phosphate + ADP (R08967, EC 2.7.1.157). Catalysed by N-acetylgalactosamine kinase: GALK2 (138168972).

This pathway is Biosynthesis of nucleotide sugars - Petaurus breviceps papuanus (sugar glider).
KEGG pathway pbrv01250
Class: Pathway map

[Modules complete in this genome]
- UDP-Glc biosynthesis, Glc => UDP-Glc (M00549)
- UDP-Gal biosynthesis, Gal => UDP-Gal (M00554)
- UDP-GlcNAc biosynthesis, eukaryotes, Fru-6P => UDP-GlcNAc (M00892)
- CMP-Neu5Ac/Neu5Gc biosynthesis, animals, UDP-GlcNAc => CMP-Neu5Ac => CMP-Neu5Gc (M00955)
- GDP-L-Fuc biosynthesis, GDP-Man => GDP-L-Fuc (M01016)
- UDP-GlcNAc biosynthesis, GlcNAc => UDP-GlcNAc (M01003)
- GDP-Man biosynthesis, Man => GDP-Man (M01015)
- GDP-Man biosynthesis, Fru-6P => GDP-Man (M01000)
